AGORA2 Escherichia coli H299: Purine catabolism
Organism: Escherichia coli H299
17 reactions and 27 genes.

- 5-amino-1-(5-phospho-D-ribosyl)imidazole-4-carboxylate + proton → 5-amino-1-(5-phospho-D-ribosyl)imidazole + Carbon dioxide in the cytosol. 5aizc decarboxylase (EC 4.1.1.21), encoded by (ECOG_RS19285 and ECOG_RS19290) or ECOG_RS19290 or ECOG_RS19285.
- 5-Hydroxyisourate + Water ⇌ 5-Hydroxy-2-oxo-4-ureido-2,5-dihydro-1H-imidazole-5-carboxylate + proton in the cytosol. 5-Hydroxyisourate amidohydrolase, encoded by WP_000126544.1 or ECOG_RS16370.
- Adenosine + Water + proton → Inosine + Ammonium in the cytosol. Adenosine Deaminase (EC 3.5.4.4), encoded by ECOG_RS13795 or WP_000567513.1.
- Inosine + hydrogenphosphate ⇌ Hypoxanthine + alpha-D-Ribose 1-phosphate in the cytosol. Purine-Nucleoside Phosphorylase (Inosine) (EC 2.4.2.1, 2.4.2.15), encoded by ECOG_RS21820 or ECOG_RS09385 or (WP_000283878.1 or WP_000224879.1).
- Deoxyinosine + hydrogenphosphate ⇌ 2-Deoxy-D-ribose 1-phosphate + Hypoxanthine in the cytosol. Purine-Nucleoside Phosphorylase (Deoxyinosine) (EC 2.4.2.1, 2.4.2.4), encoded by ECOG_RS21820 or ECOG_RS09385 or (WP_000224879.1 or WP_000283878.1).
- 2-deoxyadenosine + hydrogenphosphate ⇌ 2-Deoxy-D-ribose 1-phosphate + Adenine in the cytosol. Purine-Nucleoside Phosphorylase (Deoxyadenosine) (EC 2.4.2.1), encoded by ECOG_RS21820 or ECOG_RS09385 or (WP_000283878.1 or WP_000224879.1).
- Deoxyguanosine + hydrogenphosphate ⇌ 2-Deoxy-D-ribose 1-phosphate + Guanine in the cytosol. Purine-Nucleoside Phosphorylase (Deoxyguanosine) (EC 2.4.2.1, 2.4.2.4), encoded by ECOG_RS21820 or ECOG_RS09385 or (WP_000224879.1 or WP_000283878.1).
- Guanine + Water + proton → Ammonium + Xanthine in the cytosol. Guanine Deaminase (EC 3.5.4.3), encoded by (WP_001295158.1 or ECOG_RS07240) or (WP_000567513.1 or ECOG_RS13795).
- Diphosphate + Xanthosine 5-phosphate ⇌ 5-Phospho-alpha-D-ribose 1-diphosphate + Xanthine in the cytosol. Xanthine phosphoribosyltransferase, reversible (EC 2.4.2.22, 2.4.2.8), encoded by ECOG_RS21155 or ECOG_RS20485 or WP_001291991.1.
- Water + Nicotinamide adenine dinucleotide + Xanthine → proton + Nicotinamide adenine dinucleotide - reduced + Urate in the cytosol. Xanthine:NAD+ Oxidoreductase (EC 1.17.1.4), encoded by ECOG_RS07325 and ECOG_RS07320 and ECOG_RS07315.
- Guanosine + hydrogenphosphate ⇌ Guanine + alpha-D-Ribose 1-phosphate in the cytosol. Purine-Nucleoside Phosphorylase (Guanosine) (EC 2.4.2.1, 2.4.2.15), encoded by ECOG_RS21820 or ECOG_RS09385 or (WP_000224879.1 or WP_000283878.1).
- Nebularine + hydrogenphosphate ⇌ Purine + alpha-D-Ribose 1-phosphate in the cytosol. Purine nucleoside:orthophosphate ribosyltransferase, encoded by WP_000283878.1 or WP_000224879.1.
- Adenosine + Water → Adenine + D-ribose in the cytosol. adenosine hydrolase (EC 3.2.2.8), encoded by ECOG_RS21615 or ECOG_RS10490.
- Allantoin + Water → allantoate + proton in the cytosol. allantoinase (EC 3.5.2.5), encoded by ECOG_RS19340.
- Water + IMP → Inosine + hydrogenphosphate in the cytosol. 5-Nucleotidase (IMP) (EC 3.1.3.5, 3.1.3.99), encoded by ECOG_RS19485 or ECOG_RS01595 or ECOG_RS01605 or ECOG_RS01610.
- Nicotinamide adenine dinucleotide + (-)-Ureidoglycolate → proton + Nicotinamide adenine dinucleotide - reduced + Oxalureate in the cytosol. ureidoglycolate dehydrogenase (EC 1.1.1.154), encoded by (ECOG_RS19315 or WP_000703886.1) or (WP_000703886.1 or ECOG_RS19315).
- Nicotinamide adenine dinucleotide phosphate + (-)-Ureidoglycolate ⇌ proton + Nicotinamide adenine dinucleotide phosphate - reduced + Oxalureate in the cytosol. (S)-urdglyc[c]:nad[c]P+ oxidoreductase (EC 1.1.1.154), encoded by (WP_000703886.1 or ECOG_RS19315) or (ECOG_RS19315 or WP_000703886.1).